Glyoxylate and dicarboxylate metabolism in Streptococcus agalactiae MRI Z1 217
Subsystem of AGORA2 Streptococcus agalactiae MRI Z1 217, a genome-scale metabolic model of Streptococcus agalactiae MRI Z1 217, version 2.01. It holds 5 reactions and 6 genes.

1. 3-Ethylmalate glyoxylate-lyase (CoA-butanoylating) (EMGL)
   3-Ethylmalate + CoA + H+ <-> Butanoyl-CoA + glyoxylate + H2O  (cytosol)
   Genes: WP_000586351.1

2. Glycolate dehydrogenase (NAD) (GLYCLTDx), EC 1.1.1.26
   glyoxylate + H+ + NADH -> glycolate + NAD+  (cytosol)
   Genes: (SAG0165_RS22500 and SAG0165_RS22500) or SAG0165_RS22500

3. Glycolate Dehydrogenase (NADP) (GLYCLTDy), EC 1.1.1.79
   glyoxylate + H+ + NADPH -> glycolate + NADP+  (cytosol)
   Genes: SAG0165_RS22500 and SAG0165_RS22500

4. Glycoaldehyde:CO2 ligase (GCALDL), EC 4.1.1.40
   CO2 + glycolaldehyde -> H+ + 3-hydroxypyruvate  (cytosol)
   Genes: SAG0165_RS18405 or QOR44_RS02390

5. hydroxypyruvate isomerase (HPYRI), EC 5.3.1.22
   3-hydroxypyruvate <-> 2-Hydroxy-3-oxopropanoate  (cytosol)
   Genes: WP_000686158.1 or WP_000974604.1